One subsystem of wMC1 (hongzhonglu/digital_cell_course), a genome-scale metabolic model of Saccharomyces cerevisiae S288C: 3162 reactions and 378 genes (part 4 of 19).
The model file names no subsystems; reactions are grouped by the subsystem or pathway that their identifiers have in BiGG, VMH, KEGG or MetaCyc, so a group may be only a fragment of its pathway.

- ceramide-1 (C26) [Golgi] => ceramide-1 (C26) [endoplasmic reticulum]. ceramide transport, no gene assigned.
- ceramide-1 (C26) [endoplasmic reticulum] + H+ [endoplasmic reticulum] + NADPH [endoplasmic reticulum] + oxygen [endoplasmic reticulum] + 3.08642e-07 prot_Q03529 [cytoplasm] => ceramide-2' (C26) [endoplasmic reticulum] + H2O [endoplasmic reticulum] + NADP(+) [endoplasmic reticulum]. ceramide-1 hydroxylase (26C) (No1), encoded by SCS7 [YMR272C].
- ceramide-2' (C26) [endoplasmic reticulum] => ceramide-2' (C26) [Golgi]. ceramide-2' (sphinganine:n-C26:0OH) transport, no gene assigned.
- ceramide-2' (C26) [Golgi] => 0.696195 ceramide backbone [Golgi] + 0.284483 C18:0 chain [cytoplasm] + 0.396698 C26:0 chain [cytoplasm]. ceramide-2' (C26) [Golgi] SLIME rxn, no gene assigned.
- ceramide-2' (C26) [Golgi] => ceramide-2' (C26) [endoplasmic reticulum]. ceramide-2' (sphinganine:n-C26:0OH) transport (reversible), no gene assigned.
- ceramide-2' (C26) [Golgi] + 1-phosphatidyl-1D-myo-inositol (1-16:0, 2-16:1) [Golgi membrane] + 2.81436e-07 prot_Q06346 [cytoplasm] + 2.81436e-07 prot_P36107 [cytoplasm] => inositol-P-ceramide B' (C26) [Golgi] + diglyceride (1-16:0, 2-16:1) [Golgi membrane]. IPC synthase (PI (1-16:0, 2-16:1) ceramide-2' (C26)) (No1), encoded by KEI1 [YDR367W] and AUR1 [YKL004W].
- inositol-P-ceramide B' (C26) [Golgi] => 0.938317 inositol-P-ceramide backbone [Golgi] + 0.284483 C18:0 chain [cytoplasm] + 0.396698 C26:0 chain [cytoplasm]. inositol-P-ceramide B' (C26) [Golgi] SLIME rxn, no gene assigned.
- inositol-P-ceramide B' (C26) [Golgi] => inositol-P-ceramide B' (C26) [endoplasmic reticulum]. IPC transport, no gene assigned.
- inositol-P-ceramide B' (C26) [endoplasmic reticulum] => inositol-P-ceramide B' (C26) [Golgi]. IPC transport (reversible), no gene assigned.
- ceramide-2' (C26) [Golgi] + 1-phosphatidyl-1D-myo-inositol (1-16:1, 2-16:1) [Golgi membrane] + 2.81436e-07 prot_Q06346 [cytoplasm] + 2.81436e-07 prot_P36107 [cytoplasm] => inositol-P-ceramide B' (C26) [Golgi] + diglyceride (1-16:1, 2-16:1) [Golgi membrane]. IPC synthase (PI (1-16:1, 2-16:1) ceramide-2' (C26)) (No1), encoded by KEI1 [YDR367W] and AUR1 [YKL004W].
- ceramide-2' (C26) [Golgi] + 1-phosphatidyl-1D-myo-inositol (1-18:0, 2-16:1) [Golgi membrane] + 2.81436e-07 prot_Q06346 [cytoplasm] + 2.81436e-07 prot_P36107 [cytoplasm] => inositol-P-ceramide B' (C26) [Golgi] + diglyceride (1-18:0, 2-16:1) [Golgi membrane]. IPC synthase (PI (1-18:0, 2-16:1) ceramide-2' (C26)) (No1), encoded by KEI1 [YDR367W] and AUR1 [YKL004W].
- ceramide-2' (C26) [Golgi] + 1-phosphatidyl-1D-myo-inositol (1-18:1, 2-16:1) [Golgi membrane] + 2.81436e-07 prot_Q06346 [cytoplasm] + 2.81436e-07 prot_P36107 [cytoplasm] => inositol-P-ceramide B' (C26) [Golgi] + diglyceride (1-18:1, 2-16:1) [Golgi membrane]. IPC synthase (PI (1-18:1, 2-16:1) ceramide-2' (C26)) (No1), encoded by KEI1 [YDR367W] and AUR1 [YKL004W].
- ceramide-2' (C26) [Golgi] + 1-phosphatidyl-1D-myo-inositol (1-16:0, 2-18:1) [Golgi membrane] + 2.81436e-07 prot_Q06346 [cytoplasm] + 2.81436e-07 prot_P36107 [cytoplasm] => inositol-P-ceramide B' (C26) [Golgi] + diglyceride (1-16:0, 2-18:1) [Golgi membrane]. IPC synthase (PI (1-16:0, 2-18:1) ceramide-2' (C26)) (No1), encoded by KEI1 [YDR367W] and AUR1 [YKL004W].
- ceramide-2' (C26) [Golgi] + 1-phosphatidyl-1D-myo-inositol (1-16:1, 2-18:1) [Golgi membrane] + 2.81436e-07 prot_Q06346 [cytoplasm] + 2.81436e-07 prot_P36107 [cytoplasm] => inositol-P-ceramide B' (C26) [Golgi] + diglyceride (1-16:1, 2-18:1) [Golgi membrane]. IPC synthase (PI (1-16:1, 2-18:1) ceramide-2' (C26)) (No1), encoded by KEI1 [YDR367W] and AUR1 [YKL004W].
- ceramide-2' (C26) [Golgi] + 1-phosphatidyl-1D-myo-inositol (1-18:0, 2-18:1) [Golgi membrane] + 2.81436e-07 prot_Q06346 [cytoplasm] + 2.81436e-07 prot_P36107 [cytoplasm] => inositol-P-ceramide B' (C26) [Golgi] + diglyceride (1-18:0, 2-18:1) [Golgi membrane]. IPC synthase (PI (1-18:0, 2-18:1) ceramide-2' (C26)) (No1), encoded by KEI1 [YDR367W] and AUR1 [YKL004W].
- ceramide-2' (C26) [Golgi] + 1-phosphatidyl-1D-myo-inositol (1-18:1, 2-18:1) [Golgi membrane] + 2.81436e-07 prot_Q06346 [cytoplasm] + 2.81436e-07 prot_P36107 [cytoplasm] => inositol-P-ceramide B' (C26) [Golgi] + diglyceride (1-18:1, 2-18:1) [Golgi membrane]. IPC synthase (PI (1-18:1, 2-18:1) ceramide-2' (C26)) (No1), encoded by KEI1 [YDR367W] and AUR1 [YKL004W].
- ceramide-1 (C26) [Golgi] => 0.680196 ceramide backbone [Golgi] + 0.284483 C18:0 chain [cytoplasm] + 0.396698 C26:0 chain [cytoplasm]. ceramide-1 (C26) [Golgi] SLIME rxn, no gene assigned.
- ceramide-1 (C26) [Golgi] + 1-phosphatidyl-1D-myo-inositol (1-16:0, 2-16:1) [Golgi membrane] + 2.81436e-07 prot_Q06346 [cytoplasm] + 2.81436e-07 prot_P36107 [cytoplasm] => inositol-P-ceramide A (C26) [Golgi] + diglyceride (1-16:0, 2-16:1) [Golgi membrane]. IPC synthase (PI (1-16:0, 2-16:1) ceramide-1 (C26)) (No1), encoded by KEI1 [YDR367W] and AUR1 [YKL004W].
- inositol-P-ceramide A (C26) [Golgi] => 0.922318 inositol-P-ceramide backbone [Golgi] + 0.284483 C18:0 chain [cytoplasm] + 0.396698 C26:0 chain [cytoplasm]. inositol-P-ceramide A (C26) [Golgi] SLIME rxn, no gene assigned.
- inositol-P-ceramide A (C26) [Golgi] => inositol-P-ceramide A (C26) [endoplasmic reticulum]. IPC transport, no gene assigned.
- inositol-P-ceramide A (C26) [endoplasmic reticulum] => inositol-P-ceramide A (C26) [Golgi]. IPC transport (reversible), no gene assigned.
- ceramide-1 (C26) [Golgi] + 1-phosphatidyl-1D-myo-inositol (1-16:1, 2-16:1) [Golgi membrane] + 2.81436e-07 prot_Q06346 [cytoplasm] + 2.81436e-07 prot_P36107 [cytoplasm] => inositol-P-ceramide A (C26) [Golgi] + diglyceride (1-16:1, 2-16:1) [Golgi membrane]. IPC synthase (PI (1-16:1, 2-16:1) ceramide-1 (C26)) (No1), encoded by KEI1 [YDR367W] and AUR1 [YKL004W].
- ceramide-1 (C26) [Golgi] + 1-phosphatidyl-1D-myo-inositol (1-18:0, 2-16:1) [Golgi membrane] + 2.81436e-07 prot_Q06346 [cytoplasm] + 2.81436e-07 prot_P36107 [cytoplasm] => inositol-P-ceramide A (C26) [Golgi] + diglyceride (1-18:0, 2-16:1) [Golgi membrane]. IPC synthase (PI (1-18:0, 2-16:1) ceramide-1 (C26)) (No1), encoded by KEI1 [YDR367W] and AUR1 [YKL004W].
- ceramide-1 (C26) [Golgi] + 1-phosphatidyl-1D-myo-inositol (1-18:1, 2-16:1) [Golgi membrane] + 2.81436e-07 prot_Q06346 [cytoplasm] + 2.81436e-07 prot_P36107 [cytoplasm] => inositol-P-ceramide A (C26) [Golgi] + diglyceride (1-18:1, 2-16:1) [Golgi membrane]. IPC synthase (PI (1-18:1, 2-16:1) ceramide-1 (C26)) (No1), encoded by KEI1 [YDR367W] and AUR1 [YKL004W].
- ceramide-1 (C26) [Golgi] + 1-phosphatidyl-1D-myo-inositol (1-16:0, 2-18:1) [Golgi membrane] + 2.81436e-07 prot_Q06346 [cytoplasm] + 2.81436e-07 prot_P36107 [cytoplasm] => inositol-P-ceramide A (C26) [Golgi] + diglyceride (1-16:0, 2-18:1) [Golgi membrane]. IPC synthase (PI (1-16:0, 2-18:1) ceramide-1 (C26)) (No1), encoded by KEI1 [YDR367W] and AUR1 [YKL004W].
- ceramide-1 (C26) [Golgi] + 1-phosphatidyl-1D-myo-inositol (1-16:1, 2-18:1) [Golgi membrane] + 2.81436e-07 prot_Q06346 [cytoplasm] + 2.81436e-07 prot_P36107 [cytoplasm] => inositol-P-ceramide A (C26) [Golgi] + diglyceride (1-16:1, 2-18:1) [Golgi membrane]. IPC synthase (PI (1-16:1, 2-18:1) ceramide-1 (C26)) (No1), encoded by KEI1 [YDR367W] and AUR1 [YKL004W].
- ceramide-1 (C26) [Golgi] + 1-phosphatidyl-1D-myo-inositol (1-18:0, 2-18:1) [Golgi membrane] + 2.81436e-07 prot_Q06346 [cytoplasm] + 2.81436e-07 prot_P36107 [cytoplasm] => inositol-P-ceramide A (C26) [Golgi] + diglyceride (1-18:0, 2-18:1) [Golgi membrane]. IPC synthase (PI (1-18:0, 2-18:1) ceramide-1 (C26)) (No1), encoded by KEI1 [YDR367W] and AUR1 [YKL004W].
- ceramide-1 (C26) [Golgi] + 1-phosphatidyl-1D-myo-inositol (1-18:1, 2-18:1) [Golgi membrane] + 2.81436e-07 prot_Q06346 [cytoplasm] + 2.81436e-07 prot_P36107 [cytoplasm] => inositol-P-ceramide A (C26) [Golgi] + diglyceride (1-18:1, 2-18:1) [Golgi membrane]. IPC synthase (PI (1-18:1, 2-18:1) ceramide-1 (C26)) (No1), encoded by KEI1 [YDR367W] and AUR1 [YKL004W].
- 0.00469219 prot_Q03579 [cytoplasm] + 0.00469219 prot_P28496 [cytoplasm] + pmet_r_0264 [endoplasmic reticulum] => ceramide-1 (C26) [endoplasmic reticulum] + coenzyme A [endoplasmic reticulum] + H+ [endoplasmic reticulum]. ceramide-1 synthase (26C) (No2), encoded by LAC1 [YKL008C] and LIP1 [YMR298W].
- 0.00469219 prot_P38703 [cytoplasm] + 0.00469219 prot_Q03579 [cytoplasm] + pmet_r_0265 [endoplasmic reticulum] => ceramide-2 (C24) [endoplasmic reticulum] + coenzyme A [endoplasmic reticulum] + H+ [endoplasmic reticulum]. ceramide-2 synthase (24C) (No1), encoded by LAG1 [YHL003C] and LIP1 [YMR298W].
- ceramide-2 (C24) [endoplasmic reticulum] => ceramide-2 (C24) [Golgi]. ceramide transport (reversible), no gene assigned.
- ceramide-2 (C24) [Golgi] => ceramide-2 (C24) [endoplasmic reticulum]. ceramide transport, no gene assigned.
- ceramide-2 (C24) [endoplasmic reticulum] + H+ [endoplasmic reticulum] + NADPH [endoplasmic reticulum] + oxygen [endoplasmic reticulum] + 3.08642e-07 prot_Q03529 [cytoplasm] => ceramide-3 (C24) [endoplasmic reticulum] + H2O [endoplasmic reticulum] + NADP(+) [endoplasmic reticulum]. ceramide-3 synthase (24C) (No1), encoded by SCS7 [YMR272C].
- ceramide-3 (C24) [endoplasmic reticulum] => ceramide-3 (C24) [Golgi]. ceramide-3 (Phytosphingosine:n-C24:0OH) transport, no gene assigned.
- ceramide-3 (C24) [Golgi] => 0.684141 ceramide backbone [Golgi] + 0.284483 C18:0 chain [cytoplasm] + 0.368644 C24:0 chain [cytoplasm]. ceramide-3 (C24) [Golgi] SLIME rxn, no gene assigned.
- ceramide-3 (C24) [Golgi] => ceramide-3 (C24) [endoplasmic reticulum]. ceramide-3 (Phytosphingosine:n-C24:0OH) transport (reversible), no gene assigned.
- ceramide-3 (C24) [endoplasmic reticulum] + H+ [endoplasmic reticulum] + NADPH [endoplasmic reticulum] + oxygen [endoplasmic reticulum] + 3.08642e-07 prot_Q03529 [cytoplasm] => ceramide-4 (C24) [endoplasmic reticulum] + H2O [endoplasmic reticulum] + NADP(+) [endoplasmic reticulum]. ceramide-4 synthase (24C) (No1), encoded by SCS7 [YMR272C].
- ceramide-4 (C24) [endoplasmic reticulum] => ceramide-4 (C24) [Golgi]. ceramide transport (reversible), no gene assigned.
- ceramide-4 (C24) [Golgi] => ceramide-4 (C24) [endoplasmic reticulum]. ceramide transport, no gene assigned.
- ceramide-4 (C24) [Golgi] => 0.70014 ceramide backbone [Golgi] + 0.284483 C18:0 chain [cytoplasm] + 0.368644 C24:0 chain [cytoplasm]. ceramide-4 (C24) [Golgi] SLIME rxn, no gene assigned.
- ceramide-4 (C24) [Golgi] + 1-phosphatidyl-1D-myo-inositol (1-16:0, 2-16:1) [Golgi membrane] + 2.81436e-07 prot_Q06346 [cytoplasm] + 2.81436e-07 prot_P36107 [cytoplasm] => inositol-P-ceramide D (C24) [Golgi] + diglyceride (1-16:0, 2-16:1) [Golgi membrane]. IPC synthase (PI (1-16:0, 2-16:1) ceramide-4 (C24)) (No1), encoded by KEI1 [YDR367W] and AUR1 [YKL004W].
- inositol-P-ceramide D (C24) [Golgi] => 0.942262 inositol-P-ceramide backbone [Golgi] + 0.284483 C18:0 chain [cytoplasm] + 0.368644 C24:0 chain [cytoplasm]. inositol-P-ceramide D (C24) [Golgi] SLIME rxn, no gene assigned.
- inositol-P-ceramide D (C24) [Golgi] => inositol-P-ceramide D (C24) [endoplasmic reticulum]. IPC transport, no gene assigned.
- inositol-P-ceramide D (C24) [endoplasmic reticulum] => inositol-P-ceramide D (C24) [Golgi]. IPC transport (reversible), no gene assigned.
- ceramide-4 (C24) [Golgi] + 1-phosphatidyl-1D-myo-inositol (1-16:1, 2-16:1) [Golgi membrane] + 2.81436e-07 prot_Q06346 [cytoplasm] + 2.81436e-07 prot_P36107 [cytoplasm] => inositol-P-ceramide D (C24) [Golgi] + diglyceride (1-16:1, 2-16:1) [Golgi membrane]. IPC synthase (PI (1-16:1, 2-16:1) ceramide-4 (C24)) (No1), encoded by KEI1 [YDR367W] and AUR1 [YKL004W].
- ceramide-4 (C24) [Golgi] + 1-phosphatidyl-1D-myo-inositol (1-18:0, 2-16:1) [Golgi membrane] + 2.81436e-07 prot_Q06346 [cytoplasm] + 2.81436e-07 prot_P36107 [cytoplasm] => inositol-P-ceramide D (C24) [Golgi] + diglyceride (1-18:0, 2-16:1) [Golgi membrane]. IPC synthase (PI (1-18:0, 2-16:1) ceramide-4 (C24)) (No1), encoded by KEI1 [YDR367W] and AUR1 [YKL004W].
- ceramide-4 (C24) [Golgi] + 1-phosphatidyl-1D-myo-inositol (1-18:1, 2-16:1) [Golgi membrane] + 2.81436e-07 prot_Q06346 [cytoplasm] + 2.81436e-07 prot_P36107 [cytoplasm] => inositol-P-ceramide D (C24) [Golgi] + diglyceride (1-18:1, 2-16:1) [Golgi membrane]. IPC synthase (PI (1-18:1, 2-16:1) ceramide-4 (C24)) (No1), encoded by KEI1 [YDR367W] and AUR1 [YKL004W].
- ceramide-4 (C24) [Golgi] + 1-phosphatidyl-1D-myo-inositol (1-16:0, 2-18:1) [Golgi membrane] + 2.81436e-07 prot_Q06346 [cytoplasm] + 2.81436e-07 prot_P36107 [cytoplasm] => inositol-P-ceramide D (C24) [Golgi] + diglyceride (1-16:0, 2-18:1) [Golgi membrane]. IPC synthase (PI (1-16:0, 2-18:1) ceramide-4 (C24)) (No1), encoded by KEI1 [YDR367W] and AUR1 [YKL004W].
- ceramide-4 (C24) [Golgi] + 1-phosphatidyl-1D-myo-inositol (1-16:1, 2-18:1) [Golgi membrane] + 2.81436e-07 prot_Q06346 [cytoplasm] + 2.81436e-07 prot_P36107 [cytoplasm] => inositol-P-ceramide D (C24) [Golgi] + diglyceride (1-16:1, 2-18:1) [Golgi membrane]. IPC synthase (PI (1-16:1, 2-18:1) ceramide-4 (C24)) (No1), encoded by KEI1 [YDR367W] and AUR1 [YKL004W].
- ceramide-4 (C24) [Golgi] + 1-phosphatidyl-1D-myo-inositol (1-18:0, 2-18:1) [Golgi membrane] + 2.81436e-07 prot_Q06346 [cytoplasm] + 2.81436e-07 prot_P36107 [cytoplasm] => inositol-P-ceramide D (C24) [Golgi] + diglyceride (1-18:0, 2-18:1) [Golgi membrane]. IPC synthase (PI (1-18:0, 2-18:1) ceramide-4 (C24)) (No1), encoded by KEI1 [YDR367W] and AUR1 [YKL004W].
- ceramide-4 (C24) [Golgi] + 1-phosphatidyl-1D-myo-inositol (1-18:1, 2-18:1) [Golgi membrane] + 2.81436e-07 prot_Q06346 [cytoplasm] + 2.81436e-07 prot_P36107 [cytoplasm] => inositol-P-ceramide D (C24) [Golgi] + diglyceride (1-18:1, 2-18:1) [Golgi membrane]. IPC synthase (PI (1-18:1, 2-18:1) ceramide-4 (C24)) (No1), encoded by KEI1 [YDR367W] and AUR1 [YKL004W].
- ceramide-3 (C24) [Golgi] + 1-phosphatidyl-1D-myo-inositol (1-16:0, 2-16:1) [Golgi membrane] + 2.81436e-07 prot_Q06346 [cytoplasm] + 2.81436e-07 prot_P36107 [cytoplasm] => inositol-P-ceramide C (C24) [Golgi] + diglyceride (1-16:0, 2-16:1) [Golgi membrane]. IPC synthase (PI (1-16:0, 2-16:1) ceramide-3 (C24)) (No1), encoded by KEI1 [YDR367W] and AUR1 [YKL004W].
- inositol-P-ceramide C (C24) [Golgi] => 0.926263 inositol-P-ceramide backbone [Golgi] + 0.284483 C18:0 chain [cytoplasm] + 0.368644 C24:0 chain [cytoplasm]. inositol-P-ceramide C (C24) [Golgi] SLIME rxn, no gene assigned.
- inositol-P-ceramide C (C24) [Golgi] => inositol-P-ceramide C (C24) [endoplasmic reticulum]. IPC transport, no gene assigned.
- inositol-P-ceramide C (C24) [endoplasmic reticulum] => inositol-P-ceramide C (C24) [Golgi]. IPC transport (reversible), no gene assigned.
- ceramide-3 (C24) [Golgi] + 1-phosphatidyl-1D-myo-inositol (1-16:1, 2-16:1) [Golgi membrane] + 2.81436e-07 prot_Q06346 [cytoplasm] + 2.81436e-07 prot_P36107 [cytoplasm] => inositol-P-ceramide C (C24) [Golgi] + diglyceride (1-16:1, 2-16:1) [Golgi membrane]. IPC synthase (PI (1-16:1, 2-16:1) ceramide-3 (C24)) (No1), encoded by KEI1 [YDR367W] and AUR1 [YKL004W].
- ceramide-3 (C24) [Golgi] + 1-phosphatidyl-1D-myo-inositol (1-18:0, 2-16:1) [Golgi membrane] + 2.81436e-07 prot_Q06346 [cytoplasm] + 2.81436e-07 prot_P36107 [cytoplasm] => inositol-P-ceramide C (C24) [Golgi] + diglyceride (1-18:0, 2-16:1) [Golgi membrane]. IPC synthase (PI (1-18:0, 2-16:1) ceramide-3 (C24)) (No1), encoded by KEI1 [YDR367W] and AUR1 [YKL004W].
- ceramide-3 (C24) [Golgi] + 1-phosphatidyl-1D-myo-inositol (1-18:1, 2-16:1) [Golgi membrane] + 2.81436e-07 prot_Q06346 [cytoplasm] + 2.81436e-07 prot_P36107 [cytoplasm] => inositol-P-ceramide C (C24) [Golgi] + diglyceride (1-18:1, 2-16:1) [Golgi membrane]. IPC synthase (PI (1-18:1, 2-16:1) ceramide-3 (C24)) (No1), encoded by KEI1 [YDR367W] and AUR1 [YKL004W].
- ceramide-3 (C24) [Golgi] + 1-phosphatidyl-1D-myo-inositol (1-16:0, 2-18:1) [Golgi membrane] + 2.81436e-07 prot_Q06346 [cytoplasm] + 2.81436e-07 prot_P36107 [cytoplasm] => inositol-P-ceramide C (C24) [Golgi] + diglyceride (1-16:0, 2-18:1) [Golgi membrane]. IPC synthase (PI (1-16:0, 2-18:1) ceramide-3 (C24)) (No1), encoded by KEI1 [YDR367W] and AUR1 [YKL004W].
- ceramide-3 (C24) [Golgi] + 1-phosphatidyl-1D-myo-inositol (1-16:1, 2-18:1) [Golgi membrane] + 2.81436e-07 prot_Q06346 [cytoplasm] + 2.81436e-07 prot_P36107 [cytoplasm] => inositol-P-ceramide C (C24) [Golgi] + diglyceride (1-16:1, 2-18:1) [Golgi membrane]. IPC synthase (PI (1-16:1, 2-18:1) ceramide-3 (C24)) (No1), encoded by KEI1 [YDR367W] and AUR1 [YKL004W].
- ceramide-3 (C24) [Golgi] + 1-phosphatidyl-1D-myo-inositol (1-18:0, 2-18:1) [Golgi membrane] + 2.81436e-07 prot_Q06346 [cytoplasm] + 2.81436e-07 prot_P36107 [cytoplasm] => inositol-P-ceramide C (C24) [Golgi] + diglyceride (1-18:0, 2-18:1) [Golgi membrane]. IPC synthase (PI (1-18:0, 2-18:1) ceramide-3 (C24)) (No1), encoded by KEI1 [YDR367W] and AUR1 [YKL004W].
- ceramide-3 (C24) [Golgi] + 1-phosphatidyl-1D-myo-inositol (1-18:1, 2-18:1) [Golgi membrane] + 2.81436e-07 prot_Q06346 [cytoplasm] + 2.81436e-07 prot_P36107 [cytoplasm] => inositol-P-ceramide C (C24) [Golgi] + diglyceride (1-18:1, 2-18:1) [Golgi membrane]. IPC synthase (PI (1-18:1, 2-18:1) ceramide-3 (C24)) (No1), encoded by KEI1 [YDR367W] and AUR1 [YKL004W].
- ceramide-2 (C24) [Golgi] => 0.668141 ceramide backbone [Golgi] + 0.284483 C18:0 chain [cytoplasm] + 0.368644 C24:0 chain [cytoplasm]. ceramide-2 (C24) [Golgi] SLIME rxn, no gene assigned.
- ceramide-2 (C24) [Golgi] + 1-phosphatidyl-1D-myo-inositol (1-16:0, 2-16:1) [Golgi membrane] + 2.81436e-07 prot_Q06346 [cytoplasm] + 2.81436e-07 prot_P36107 [cytoplasm] => inositol-P-ceramide B (C24) [Golgi] + diglyceride (1-16:0, 2-16:1) [Golgi membrane]. IPC synthase (PI (1-16:0, 2-16:1) ceramide-2 (C24)) (No1), encoded by KEI1 [YDR367W] and AUR1 [YKL004W].
- inositol-P-ceramide B (C24) [Golgi] => 0.910264 inositol-P-ceramide backbone [Golgi] + 0.284483 C18:0 chain [cytoplasm] + 0.368644 C24:0 chain [cytoplasm]. inositol-P-ceramide B (C24) [Golgi] SLIME rxn, no gene assigned.
- inositol-P-ceramide B (C24) [Golgi] => inositol-P-ceramide B (C24) [endoplasmic reticulum]. IPC transport, no gene assigned.
- inositol-P-ceramide B (C24) [endoplasmic reticulum] => inositol-P-ceramide B (C24) [Golgi]. IPC transport (reversible), no gene assigned.
- ceramide-2 (C24) [Golgi] + 1-phosphatidyl-1D-myo-inositol (1-16:1, 2-16:1) [Golgi membrane] + 2.81436e-07 prot_Q06346 [cytoplasm] + 2.81436e-07 prot_P36107 [cytoplasm] => inositol-P-ceramide B (C24) [Golgi] + diglyceride (1-16:1, 2-16:1) [Golgi membrane]. IPC synthase (PI (1-16:1, 2-16:1) ceramide-2 (C24)) (No1), encoded by KEI1 [YDR367W] and AUR1 [YKL004W].
- ceramide-2 (C24) [Golgi] + 1-phosphatidyl-1D-myo-inositol (1-18:0, 2-16:1) [Golgi membrane] + 2.81436e-07 prot_Q06346 [cytoplasm] + 2.81436e-07 prot_P36107 [cytoplasm] => inositol-P-ceramide B (C24) [Golgi] + diglyceride (1-18:0, 2-16:1) [Golgi membrane]. IPC synthase (PI (1-18:0, 2-16:1) ceramide-2 (C24)) (No1), encoded by KEI1 [YDR367W] and AUR1 [YKL004W].
- ceramide-2 (C24) [Golgi] + 1-phosphatidyl-1D-myo-inositol (1-18:1, 2-16:1) [Golgi membrane] + 2.81436e-07 prot_Q06346 [cytoplasm] + 2.81436e-07 prot_P36107 [cytoplasm] => inositol-P-ceramide B (C24) [Golgi] + diglyceride (1-18:1, 2-16:1) [Golgi membrane]. IPC synthase (PI (1-18:1, 2-16:1) ceramide-2 (C24)) (No1), encoded by KEI1 [YDR367W] and AUR1 [YKL004W].
- ceramide-2 (C24) [Golgi] + 1-phosphatidyl-1D-myo-inositol (1-16:0, 2-18:1) [Golgi membrane] + 2.81436e-07 prot_Q06346 [cytoplasm] + 2.81436e-07 prot_P36107 [cytoplasm] => inositol-P-ceramide B (C24) [Golgi] + diglyceride (1-16:0, 2-18:1) [Golgi membrane]. IPC synthase (PI (1-16:0, 2-18:1) ceramide-2 (C24)) (No1), encoded by KEI1 [YDR367W] and AUR1 [YKL004W].
- ceramide-2 (C24) [Golgi] + 1-phosphatidyl-1D-myo-inositol (1-16:1, 2-18:1) [Golgi membrane] + 2.81436e-07 prot_Q06346 [cytoplasm] + 2.81436e-07 prot_P36107 [cytoplasm] => inositol-P-ceramide B (C24) [Golgi] + diglyceride (1-16:1, 2-18:1) [Golgi membrane]. IPC synthase (PI (1-16:1, 2-18:1) ceramide-2 (C24)) (No1), encoded by KEI1 [YDR367W] and AUR1 [YKL004W].
- ceramide-2 (C24) [Golgi] + 1-phosphatidyl-1D-myo-inositol (1-18:0, 2-18:1) [Golgi membrane] + 2.81436e-07 prot_Q06346 [cytoplasm] + 2.81436e-07 prot_P36107 [cytoplasm] => inositol-P-ceramide B (C24) [Golgi] + diglyceride (1-18:0, 2-18:1) [Golgi membrane]. IPC synthase (PI (1-18:0, 2-18:1) ceramide-2 (C24)) (No1), encoded by KEI1 [YDR367W] and AUR1 [YKL004W].
- ceramide-2 (C24) [Golgi] + 1-phosphatidyl-1D-myo-inositol (1-18:1, 2-18:1) [Golgi membrane] + 2.81436e-07 prot_Q06346 [cytoplasm] + 2.81436e-07 prot_P36107 [cytoplasm] => inositol-P-ceramide B (C24) [Golgi] + diglyceride (1-18:1, 2-18:1) [Golgi membrane]. IPC synthase (PI (1-18:1, 2-18:1) ceramide-2 (C24)) (No1), encoded by KEI1 [YDR367W] and AUR1 [YKL004W].
- 0.00469219 prot_Q03579 [cytoplasm] + 0.00469219 prot_P28496 [cytoplasm] + pmet_r_0265 [endoplasmic reticulum] => ceramide-2 (C24) [endoplasmic reticulum] + coenzyme A [endoplasmic reticulum] + H+ [endoplasmic reticulum]. ceramide-2 synthase (24C) (No2), encoded by LAC1 [YKL008C] and LIP1 [YMR298W].
- 0.00469219 prot_P38703 [cytoplasm] + 0.00469219 prot_Q03579 [cytoplasm] + pmet_r_0266 [endoplasmic reticulum] => ceramide-2 (C26) [endoplasmic reticulum] + coenzyme A [endoplasmic reticulum] + H+ [endoplasmic reticulum]. ceramide-2 synthase (26C) (No1), encoded by LAG1 [YHL003C] and LIP1 [YMR298W].
- ceramide-2 (C26) [endoplasmic reticulum] => ceramide-2 (C26) [Golgi]. ceramide transport (reversible), no gene assigned.
- ceramide-2 (C26) [Golgi] => ceramide-2 (C26) [endoplasmic reticulum]. ceramide transport, no gene assigned.
- ceramide-2 (C26) [endoplasmic reticulum] + H+ [endoplasmic reticulum] + NADPH [endoplasmic reticulum] + oxygen [endoplasmic reticulum] + 3.08642e-07 prot_Q03529 [cytoplasm] => ceramide-3 (C26) [endoplasmic reticulum] + H2O [endoplasmic reticulum] + NADP(+) [endoplasmic reticulum]. ceramide-3 synthase (26C) (No1), encoded by SCS7 [YMR272C].
- ceramide-3 (C26) [endoplasmic reticulum] => ceramide-3 (C26) [Golgi]. ceramide-3 (Phytosphingosine:n-C26:0OH) transport, no gene assigned.
- ceramide-3 (C26) [Golgi] => 0.712194 ceramide backbone [Golgi] + 0.284483 C18:0 chain [cytoplasm] + 0.396698 C26:0 chain [cytoplasm]. ceramide-3 (C26) [Golgi] SLIME rxn, no gene assigned.
- ceramide-3 (C26) [Golgi] => ceramide-3 (C26) [endoplasmic reticulum]. ceramide-3 (Phytosphingosine:n-C26:0OH) transport (reversible), no gene assigned.
- ceramide-3 (C26) [endoplasmic reticulum] + H+ [endoplasmic reticulum] + NADPH [endoplasmic reticulum] + oxygen [endoplasmic reticulum] + 3.08642e-07 prot_Q03529 [cytoplasm] => ceramide-4 (C26) [endoplasmic reticulum] + H2O [endoplasmic reticulum] + NADP(+) [endoplasmic reticulum]. ceramide-4 synthase (26C) (No1), encoded by SCS7 [YMR272C].
- ceramide-4 (C26) [endoplasmic reticulum] => ceramide-4 (C26) [Golgi]. ceramide transport (reversible), no gene assigned.
- ceramide-4 (C26) [Golgi] => ceramide-4 (C26) [endoplasmic reticulum]. ceramide transport, no gene assigned.
- ceramide-4 (C26) [Golgi] => 0.728194 ceramide backbone [Golgi] + 0.284483 C18:0 chain [cytoplasm] + 0.396698 C26:0 chain [cytoplasm]. ceramide-4 (C26) [Golgi] SLIME rxn, no gene assigned.
- ceramide-4 (C26) [Golgi] + 1-phosphatidyl-1D-myo-inositol (1-16:0, 2-16:1) [Golgi membrane] + 2.81436e-07 prot_Q06346 [cytoplasm] + 2.81436e-07 prot_P36107 [cytoplasm] => inositol-P-ceramide D (C26) [Golgi] + diglyceride (1-16:0, 2-16:1) [Golgi membrane]. IPC synthase (PI (1-16:0, 2-16:1) ceramide-4 (C26)) (No1), encoded by KEI1 [YDR367W] and AUR1 [YKL004W].
- inositol-P-ceramide D (C26) [Golgi] => 0.970316 inositol-P-ceramide backbone [Golgi] + 0.284483 C18:0 chain [cytoplasm] + 0.396698 C26:0 chain [cytoplasm]. inositol-P-ceramide D (C26) [Golgi] SLIME rxn, no gene assigned.
- inositol-P-ceramide D (C26) [Golgi] => inositol-P-ceramide D (C26) [endoplasmic reticulum]. IPC transport, no gene assigned.
- inositol-P-ceramide D (C26) [endoplasmic reticulum] => inositol-P-ceramide D (C26) [Golgi]. IPC transport (reversible), no gene assigned.
- ceramide-4 (C26) [Golgi] + 1-phosphatidyl-1D-myo-inositol (1-16:1, 2-16:1) [Golgi membrane] + 2.81436e-07 prot_Q06346 [cytoplasm] + 2.81436e-07 prot_P36107 [cytoplasm] => inositol-P-ceramide D (C26) [Golgi] + diglyceride (1-16:1, 2-16:1) [Golgi membrane]. IPC synthase (PI (1-16:1, 2-16:1) ceramide-4 (C26)) (No1), encoded by KEI1 [YDR367W] and AUR1 [YKL004W].
- ceramide-4 (C26) [Golgi] + 1-phosphatidyl-1D-myo-inositol (1-18:0, 2-16:1) [Golgi membrane] + 2.81436e-07 prot_Q06346 [cytoplasm] + 2.81436e-07 prot_P36107 [cytoplasm] => inositol-P-ceramide D (C26) [Golgi] + diglyceride (1-18:0, 2-16:1) [Golgi membrane]. IPC synthase (PI (1-18:0, 2-16:1) ceramide-4 (C26)) (No1), encoded by KEI1 [YDR367W] and AUR1 [YKL004W].
- ceramide-4 (C26) [Golgi] + 1-phosphatidyl-1D-myo-inositol (1-18:1, 2-16:1) [Golgi membrane] + 2.81436e-07 prot_Q06346 [cytoplasm] + 2.81436e-07 prot_P36107 [cytoplasm] => inositol-P-ceramide D (C26) [Golgi] + diglyceride (1-18:1, 2-16:1) [Golgi membrane]. IPC synthase (PI (1-18:1, 2-16:1) ceramide-4 (C26)) (No1), encoded by KEI1 [YDR367W] and AUR1 [YKL004W].
- ceramide-4 (C26) [Golgi] + 1-phosphatidyl-1D-myo-inositol (1-16:0, 2-18:1) [Golgi membrane] + 2.81436e-07 prot_Q06346 [cytoplasm] + 2.81436e-07 prot_P36107 [cytoplasm] => inositol-P-ceramide D (C26) [Golgi] + diglyceride (1-16:0, 2-18:1) [Golgi membrane]. IPC synthase (PI (1-16:0, 2-18:1) ceramide-4 (C26)) (No1), encoded by KEI1 [YDR367W] and AUR1 [YKL004W].
- ceramide-4 (C26) [Golgi] + 1-phosphatidyl-1D-myo-inositol (1-16:1, 2-18:1) [Golgi membrane] + 2.81436e-07 prot_Q06346 [cytoplasm] + 2.81436e-07 prot_P36107 [cytoplasm] => inositol-P-ceramide D (C26) [Golgi] + diglyceride (1-16:1, 2-18:1) [Golgi membrane]. IPC synthase (PI (1-16:1, 2-18:1) ceramide-4 (C26)) (No1), encoded by KEI1 [YDR367W] and AUR1 [YKL004W].
- ceramide-4 (C26) [Golgi] + 1-phosphatidyl-1D-myo-inositol (1-18:0, 2-18:1) [Golgi membrane] + 2.81436e-07 prot_Q06346 [cytoplasm] + 2.81436e-07 prot_P36107 [cytoplasm] => inositol-P-ceramide D (C26) [Golgi] + diglyceride (1-18:0, 2-18:1) [Golgi membrane]. IPC synthase (PI (1-18:0, 2-18:1) ceramide-4 (C26)) (No1), encoded by KEI1 [YDR367W] and AUR1 [YKL004W].
- ceramide-4 (C26) [Golgi] + 1-phosphatidyl-1D-myo-inositol (1-18:1, 2-18:1) [Golgi membrane] + 2.81436e-07 prot_Q06346 [cytoplasm] + 2.81436e-07 prot_P36107 [cytoplasm] => inositol-P-ceramide D (C26) [Golgi] + diglyceride (1-18:1, 2-18:1) [Golgi membrane]. IPC synthase (PI (1-18:1, 2-18:1) ceramide-4 (C26)) (No1), encoded by KEI1 [YDR367W] and AUR1 [YKL004W].
- ceramide-3 (C26) [Golgi] + 1-phosphatidyl-1D-myo-inositol (1-16:0, 2-16:1) [Golgi membrane] + 2.81436e-07 prot_Q06346 [cytoplasm] + 2.81436e-07 prot_P36107 [cytoplasm] => inositol-P-ceramide C (C26) [Golgi] + diglyceride (1-16:0, 2-16:1) [Golgi membrane]. IPC synthase (PI (1-16:0, 2-16:1) ceramide-3 (C26)) (No1), encoded by KEI1 [YDR367W] and AUR1 [YKL004W].
- inositol-P-ceramide C (C26) [Golgi] => 0.954317 inositol-P-ceramide backbone [Golgi] + 0.284483 C18:0 chain [cytoplasm] + 0.396698 C26:0 chain [cytoplasm]. inositol-P-ceramide C (C26) [Golgi] SLIME rxn, no gene assigned.
- inositol-P-ceramide C (C26) [Golgi] => inositol-P-ceramide C (C26) [endoplasmic reticulum]. IPC transport, no gene assigned.
- inositol-P-ceramide C (C26) [endoplasmic reticulum] => inositol-P-ceramide C (C26) [Golgi]. IPC transport (reversible), no gene assigned.
- ceramide-3 (C26) [Golgi] + 1-phosphatidyl-1D-myo-inositol (1-16:1, 2-16:1) [Golgi membrane] + 2.81436e-07 prot_Q06346 [cytoplasm] + 2.81436e-07 prot_P36107 [cytoplasm] => inositol-P-ceramide C (C26) [Golgi] + diglyceride (1-16:1, 2-16:1) [Golgi membrane]. IPC synthase (PI (1-16:1, 2-16:1) ceramide-3 (C26)) (No1), encoded by KEI1 [YDR367W] and AUR1 [YKL004W].
- ceramide-3 (C26) [Golgi] + 1-phosphatidyl-1D-myo-inositol (1-18:0, 2-16:1) [Golgi membrane] + 2.81436e-07 prot_Q06346 [cytoplasm] + 2.81436e-07 prot_P36107 [cytoplasm] => inositol-P-ceramide C (C26) [Golgi] + diglyceride (1-18:0, 2-16:1) [Golgi membrane]. IPC synthase (PI (1-18:0, 2-16:1) ceramide-3 (C26)) (No1), encoded by KEI1 [YDR367W] and AUR1 [YKL004W].
- ceramide-3 (C26) [Golgi] + 1-phosphatidyl-1D-myo-inositol (1-18:1, 2-16:1) [Golgi membrane] + 2.81436e-07 prot_Q06346 [cytoplasm] + 2.81436e-07 prot_P36107 [cytoplasm] => inositol-P-ceramide C (C26) [Golgi] + diglyceride (1-18:1, 2-16:1) [Golgi membrane]. IPC synthase (PI (1-18:1, 2-16:1) ceramide-3 (C26)) (No1), encoded by KEI1 [YDR367W] and AUR1 [YKL004W].
- ceramide-3 (C26) [Golgi] + 1-phosphatidyl-1D-myo-inositol (1-16:0, 2-18:1) [Golgi membrane] + 2.81436e-07 prot_Q06346 [cytoplasm] + 2.81436e-07 prot_P36107 [cytoplasm] => inositol-P-ceramide C (C26) [Golgi] + diglyceride (1-16:0, 2-18:1) [Golgi membrane]. IPC synthase (PI (1-16:0, 2-18:1) ceramide-3 (C26)) (No1), encoded by KEI1 [YDR367W] and AUR1 [YKL004W].
- ceramide-3 (C26) [Golgi] + 1-phosphatidyl-1D-myo-inositol (1-16:1, 2-18:1) [Golgi membrane] + 2.81436e-07 prot_Q06346 [cytoplasm] + 2.81436e-07 prot_P36107 [cytoplasm] => inositol-P-ceramide C (C26) [Golgi] + diglyceride (1-16:1, 2-18:1) [Golgi membrane]. IPC synthase (PI (1-16:1, 2-18:1) ceramide-3 (C26)) (No1), encoded by KEI1 [YDR367W] and AUR1 [YKL004W].
- ceramide-3 (C26) [Golgi] + 1-phosphatidyl-1D-myo-inositol (1-18:0, 2-18:1) [Golgi membrane] + 2.81436e-07 prot_Q06346 [cytoplasm] + 2.81436e-07 prot_P36107 [cytoplasm] => inositol-P-ceramide C (C26) [Golgi] + diglyceride (1-18:0, 2-18:1) [Golgi membrane]. IPC synthase (PI (1-18:0, 2-18:1) ceramide-3 (C26)) (No1), encoded by KEI1 [YDR367W] and AUR1 [YKL004W].
- ceramide-3 (C26) [Golgi] + 1-phosphatidyl-1D-myo-inositol (1-18:1, 2-18:1) [Golgi membrane] + 2.81436e-07 prot_Q06346 [cytoplasm] + 2.81436e-07 prot_P36107 [cytoplasm] => inositol-P-ceramide C (C26) [Golgi] + diglyceride (1-18:1, 2-18:1) [Golgi membrane]. IPC synthase (PI (1-18:1, 2-18:1) ceramide-3 (C26)) (No1), encoded by KEI1 [YDR367W] and AUR1 [YKL004W].
- ceramide-2 (C26) [Golgi] => 0.696195 ceramide backbone [Golgi] + 0.284483 C18:0 chain [cytoplasm] + 0.396698 C26:0 chain [cytoplasm]. ceramide-2 (C26) [Golgi] SLIME rxn, no gene assigned.
- ceramide-2 (C26) [Golgi] + 1-phosphatidyl-1D-myo-inositol (1-16:0, 2-16:1) [Golgi membrane] + 2.81436e-07 prot_Q06346 [cytoplasm] + 2.81436e-07 prot_P36107 [cytoplasm] => inositol-P-ceramide B (C26) [Golgi] + diglyceride (1-16:0, 2-16:1) [Golgi membrane]. IPC synthase (PI (1-16:0, 2-16:1) ceramide-2 (C26)) (No1), encoded by KEI1 [YDR367W] and AUR1 [YKL004W].
- inositol-P-ceramide B (C26) [Golgi] => 0.938317 inositol-P-ceramide backbone [Golgi] + 0.284483 C18:0 chain [cytoplasm] + 0.396698 C26:0 chain [cytoplasm]. inositol-P-ceramide B (C26) [Golgi] SLIME rxn, no gene assigned.
- inositol-P-ceramide B (C26) [Golgi] => inositol-P-ceramide B (C26) [endoplasmic reticulum]. IPC transport, no gene assigned.
- inositol-P-ceramide B (C26) [endoplasmic reticulum] => inositol-P-ceramide B (C26) [Golgi]. IPC transport (reversible), no gene assigned.
- ceramide-2 (C26) [Golgi] + 1-phosphatidyl-1D-myo-inositol (1-16:1, 2-16:1) [Golgi membrane] + 2.81436e-07 prot_Q06346 [cytoplasm] + 2.81436e-07 prot_P36107 [cytoplasm] => inositol-P-ceramide B (C26) [Golgi] + diglyceride (1-16:1, 2-16:1) [Golgi membrane]. IPC synthase (PI (1-16:1, 2-16:1) ceramide-2 (C26)) (No1), encoded by KEI1 [YDR367W] and AUR1 [YKL004W].
- ceramide-2 (C26) [Golgi] + 1-phosphatidyl-1D-myo-inositol (1-18:0, 2-16:1) [Golgi membrane] + 2.81436e-07 prot_Q06346 [cytoplasm] + 2.81436e-07 prot_P36107 [cytoplasm] => inositol-P-ceramide B (C26) [Golgi] + diglyceride (1-18:0, 2-16:1) [Golgi membrane]. IPC synthase (PI (1-18:0, 2-16:1) ceramide-2 (C26)) (No1), encoded by KEI1 [YDR367W] and AUR1 [YKL004W].
- ceramide-2 (C26) [Golgi] + 1-phosphatidyl-1D-myo-inositol (1-18:1, 2-16:1) [Golgi membrane] + 2.81436e-07 prot_Q06346 [cytoplasm] + 2.81436e-07 prot_P36107 [cytoplasm] => inositol-P-ceramide B (C26) [Golgi] + diglyceride (1-18:1, 2-16:1) [Golgi membrane]. IPC synthase (PI (1-18:1, 2-16:1) ceramide-2 (C26)) (No1), encoded by KEI1 [YDR367W] and AUR1 [YKL004W].
- ceramide-2 (C26) [Golgi] + 1-phosphatidyl-1D-myo-inositol (1-16:0, 2-18:1) [Golgi membrane] + 2.81436e-07 prot_Q06346 [cytoplasm] + 2.81436e-07 prot_P36107 [cytoplasm] => inositol-P-ceramide B (C26) [Golgi] + diglyceride (1-16:0, 2-18:1) [Golgi membrane]. IPC synthase (PI (1-16:0, 2-18:1) ceramide-2 (C26)) (No1), encoded by KEI1 [YDR367W] and AUR1 [YKL004W].
- ceramide-2 (C26) [Golgi] + 1-phosphatidyl-1D-myo-inositol (1-16:1, 2-18:1) [Golgi membrane] + 2.81436e-07 prot_Q06346 [cytoplasm] + 2.81436e-07 prot_P36107 [cytoplasm] => inositol-P-ceramide B (C26) [Golgi] + diglyceride (1-16:1, 2-18:1) [Golgi membrane]. IPC synthase (PI (1-16:1, 2-18:1) ceramide-2 (C26)) (No1), encoded by KEI1 [YDR367W] and AUR1 [YKL004W].
- ceramide-2 (C26) [Golgi] + 1-phosphatidyl-1D-myo-inositol (1-18:0, 2-18:1) [Golgi membrane] + 2.81436e-07 prot_Q06346 [cytoplasm] + 2.81436e-07 prot_P36107 [cytoplasm] => inositol-P-ceramide B (C26) [Golgi] + diglyceride (1-18:0, 2-18:1) [Golgi membrane]. IPC synthase (PI (1-18:0, 2-18:1) ceramide-2 (C26)) (No1), encoded by KEI1 [YDR367W] and AUR1 [YKL004W].
- ceramide-2 (C26) [Golgi] + 1-phosphatidyl-1D-myo-inositol (1-18:1, 2-18:1) [Golgi membrane] + 2.81436e-07 prot_Q06346 [cytoplasm] + 2.81436e-07 prot_P36107 [cytoplasm] => inositol-P-ceramide B (C26) [Golgi] + diglyceride (1-18:1, 2-18:1) [Golgi membrane]. IPC synthase (PI (1-18:1, 2-18:1) ceramide-2 (C26)) (No1), encoded by KEI1 [YDR367W] and AUR1 [YKL004W].
- 0.00469219 prot_Q03579 [cytoplasm] + 0.00469219 prot_P28496 [cytoplasm] + pmet_r_0266 [endoplasmic reticulum] => ceramide-2 (C26) [endoplasmic reticulum] + coenzyme A [endoplasmic reticulum] + H+ [endoplasmic reticulum]. ceramide-2 synthase (26C) (No2), encoded by LAC1 [YKL008C] and LIP1 [YMR298W].
- pmet_r_0271 [cytoplasm] + 5.0272e-07 prot_Q06702 [cytoplasm] => acetate [cytoplasm] + chitosan [cell envelope] + H+ [cytoplasm]. chitin deacetylase (No1), encoded by CDA1 [YLR307W].
- acetate [cytoplasm] => acetate [extracellular]. acetate transport, encoded by ADY2 [YCR010C].
- acetate [extracellular] => acetate [cytoplasm]. acetate transport (reversible), encoded by ADY2 [YCR010C].
- acetate [cytoplasm] => acetate [nucleus]. acetate transport, no gene assigned.
- acetate [nucleus] => acetate [cytoplasm]. acetate transport (reversible), no gene assigned.
- pmet_r_0271 [cytoplasm] + 5.0272e-07 prot_Q06703 [cytoplasm] => acetate [cytoplasm] + chitosan [cell envelope] + H+ [cytoplasm]. chitin deacetylase (No2), encoded by CDA2 [YLR308W].
- pmet_r_0281 [lipid particle] + 8.41751e-05 prot_P35196 [cytoplasm] => diphosphate [lipid particle] + geranylgeranyl diphosphate [lipid particle]. cis-prenyltransferase step 01 (No1), encoded by RER2 [YBR002C].
- pmet_r_0281 [lipid particle] + 8.41751e-05 prot_Q03175 [cytoplasm] => diphosphate [lipid particle] + geranylgeranyl diphosphate [lipid particle]. cis-prenyltransferase step 01 (No2), encoded by SRT1 [YMR101C].
- 0.000816993 prot_P35196 [cytoplasm] + pmet_r_0282 [lipid particle] => diphosphate [lipid particle] + pentaprenyl diphosphate [lipid particle]. cis-prenyltransferase step 02 (No1), encoded by RER2 [YBR002C].
- 0.000816993 prot_Q03175 [cytoplasm] + pmet_r_0282 [lipid particle] => diphosphate [lipid particle] + pentaprenyl diphosphate [lipid particle]. cis-prenyltransferase step 02 (No2), encoded by SRT1 [YMR101C].
- 0.00750751 prot_P35196 [cytoplasm] + pmet_r_0283 [lipid particle] => diphosphate [lipid particle] + hexaprenyl diphosphate [lipid particle]. cis-prenyltransferase step 03 (No1), encoded by RER2 [YBR002C].
- 0.00750751 prot_Q03175 [cytoplasm] + pmet_r_0283 [lipid particle] => diphosphate [lipid particle] + hexaprenyl diphosphate [lipid particle]. cis-prenyltransferase step 03 (No2), encoded by SRT1 [YMR101C].
- 0.00750751 prot_P35196 [cytoplasm] + pmet_r_0284 [lipid particle] => diphosphate [lipid particle] + heptaprenyl diphosphate [lipid particle]. cis-prenyltransferase step 04 (No1), encoded by RER2 [YBR002C].
- 0.00750751 prot_Q03175 [cytoplasm] + pmet_r_0284 [lipid particle] => diphosphate [lipid particle] + heptaprenyl diphosphate [lipid particle]. cis-prenyltransferase step 04 (No2), encoded by SRT1 [YMR101C].
- 0.00750751 prot_P35196 [cytoplasm] + pmet_r_0285 [lipid particle] => diphosphate [lipid particle] + octaprenyl diphosphate [lipid particle]. cis-prenyltransferase step 05 (No1), encoded by RER2 [YBR002C].
- 0.00750751 prot_Q03175 [cytoplasm] + pmet_r_0285 [lipid particle] => diphosphate [lipid particle] + octaprenyl diphosphate [lipid particle]. cis-prenyltransferase step 05 (No2), encoded by SRT1 [YMR101C].
- 0.00750751 prot_P35196 [cytoplasm] + pmet_r_0286 [lipid particle] => diphosphate [lipid particle] + nonaprenyl diphosphate [lipid particle]. cis-prenyltransferase step 06 (No1), encoded by RER2 [YBR002C].

Subsystem: Transport